Shewanella_baltica_S4_bc04_testmultiplegenomes (TheMEMOLab/SalmonMicrobialGenomeAtlas_SMGA): Tyrosine metabolism
Organism: Shewanella baltica
9 reactions and 21 genes.

- 4-fumarylacetoacetate(2-) + H2O → Acetoacetate + Fumarate + H+ in the cytosol. Fumarylacetoacetase (EC 3.7.1.2), encoded by Shewanella_baltica_S4_bc04__testmultiplegenomes.RAST.CDS.3911 or Shewanella_baltica_S4_bc04__testmultiplegenomes.RAST.CDS.3912.
- L-Arogenate + NAD+ ⇌ CO2 + NADH + L-tyrosine in the cytosol. Arogenate dehydrogenase (NAD+), encoded by Shewanella_baltica_S4_bc04__testmultiplegenomes.RAST.CDS.4216.
- S-Adenosyl-L-methionine + NADPH + L-tyrosine ⇌ 5-Deoxyadenosine + H+ + Iminoglycine + L-methionine + NADP+ + p-Cresol in the cytosol. 2-iminoacetate synthase, encoded by Shewanella_baltica_S4_bc04__testmultiplegenomes.RAST.CDS.2780 or Shewanella_baltica_S4_bc04__testmultiplegenomes.RAST.CDS.2781.
- 2-Oxoglutarate + L-tyrosine ⇌ 3-(4-hydroxyphenyl)pyruvate + L-glutamate in the cytosol. Tyrosine Transaminase (EC 2.6.1.1, 2.6.1.5, 2.6.1.57), encoded by (Shewanella_baltica_S4_bc04__testmultiplegenomes.RAST.CDS.2992 or Shewanella_baltica_S4_bc04__testmultiplegenomes.RAST.CDS.2991) or (Shewanella_baltica_S4_bc04__testmultiplegenomes.RAST.CDS.2991 or Shewanella_baltica_S4_bc04__testmultiplegenomes.RAST.CDS.2992) or (Shewanella_baltica_S4_bc04__testmultiplegenomes.RAST.CDS.4583 or Shewanella_baltica_S4_bc04__testmultiplegenomes.RAST.CDS.2992 or Shewanella_baltica_S4_bc04__testmultiplegenomes.RAST.CDS.4584 or Shewanella_baltica_S4_bc04__testmultiplegenomes.RAST.CDS.2707 or Shewanella_baltica_S4_bc04__testmultiplegenomes.RAST.CDS.2991 or Shewanella_baltica_S4_bc04__testmultiplegenomes.RAST.CDS.2706 or Shewanella_baltica_S4_bc04__testmultiplegenomes.RAST.CDS.4585 or Shewanella_baltica_S4_bc04__testmultiplegenomes.RAST.CDS.2833) or Shewanella_baltica_S4_bc04__testmultiplegenomes.RAST.CDS.2642.
- 3-(4-hydroxyphenyl)pyruvate + O2 → CO2 + homogentisate in the cytosol. 4-Hydroxyphenylpyruvate:Oxygen Oxidoreductase (EC 1.13.11.27), encoded by Shewanella_baltica_S4_bc04__testmultiplegenomes.RAST.CDS.2315 or Shewanella_baltica_S4_bc04__testmultiplegenomes.RAST.CDS.2314.
- homogentisate + O2 → 4-maleylacetoacetate + H+ in the cytosol. Homogentisate:Oxygen 1, 2-Oxidoreductase (Decyclizing) (EC 1.13.11.5), encoded by Shewanella_baltica_S4_bc04__testmultiplegenomes.RAST.CDS.2316 or Shewanella_baltica_S4_bc04__testmultiplegenomes.RAST.CDS.2317.
- NAD+ + Prephenate → 3-(4-hydroxyphenyl)pyruvate + CO2 + NADH in the cytosol. prephenate dehydrogenase (EC 1.3.1.12), encoded by Shewanella_baltica_S4_bc04__testmultiplegenomes.RAST.CDS.4216 or (Shewanella_baltica_S4_bc04__testmultiplegenomes.RAST.CDS.2836 or Shewanella_baltica_S4_bc04__testmultiplegenomes.RAST.CDS.2835).
- NADP+ + Prephenate → 3-(4-hydroxyphenyl)pyruvate + CO2 + NADPH in the cytosol. PrephenateNADP+ oxidoreductase(decarboxylating) (EC 1.3.1.13), encoded by Shewanella_baltica_S4_bc04__testmultiplegenomes.RAST.CDS.4216.
- S-formylglutathionate(1-) + H2O → Formate + Reduced glutathione + H+ in the cytosol. S-Formylglutathione Hydralase, encoded by Shewanella_baltica_S4_bc04__testmultiplegenomes.RAST.CDS.2656.